E. lenta ATCC 25559 (complicatedZ/CGP): Ubiquinone and other terpenoid-quinone biosynthesis
Organism: an organism or community that the file does not name
8 reactions and 9 genes.
The model file names no subsystems; reactions are grouped by the subsystem or pathway that their identifiers have in BiGG, VMH, KEGG or MetaCyc, so a group may be only a fragment of its pathway.

1. rxn03397_c0, EC 2.1.1.201
   S-Adenosyl-L-methionine + 2-Octaprenyl-6-methoxy-1,4-benzoquinone => S-Adenosyl-homocysteine + H+ + 2-Octaprenyl-3-methyl-6-methoxy-1,4-benzoquinone  (cytosol)
   Genes: BGFGDJBK_02163

2. L-Tyrosine:2-oxoglutarate aminotransferase (rxn00527_c0), EC 2.6.1.1, 2.6.1.5, 2.6.1.57
   2-Oxoglutarate + L-Tyrosine <=> L-Glutamate + p-hydroxyphenylpyruvate  (cytosol)
   Genes: BGFGDJBK_00598 or BGFGDJBK_00567 or BGFGDJBK_00598 or BGFGDJBK_01411 or BGFGDJBK_00598

3. Chorismate hydroxymutase (rxn01258_c0), EC 5.4.4.2, 5.4.99.6
   Chorismate <=> Isochorismate  (cytosol)
   Genes: BGFGDJBK_02511 or BGFGDJBK_02511

4. 2-succinyl-5-enolpyruvyl-6-hydroxy-3-cyclohexene-1-carboxylate synthase (rxn11702_c0), EC 2.2.1.9
   2-Oxoglutarate + H+ + Isochorismate => CO2 + 2-Succinyl-5-enolpyruvyl-6-hydroxy-3-cyclohexene-1-carboxylate  (cytosol)
   Genes: BGFGDJBK_02510

5. 2-succinyl-6-hydroxy-2,4-cyclohexadiene-1-carboxylate synthase (rxn11703_c0), EC 4.2.99.20
   2-Succinyl-5-enolpyruvyl-6-hydroxy-3-cyclohexene-1-carboxylate => Pyruvate + SHCHC  (cytosol)
   Genes: BGFGDJBK_02509

6. (1R,6R)-6-hydroxy-2-succinylcyclohexa-2,4-diene-1-carboxylate hydrolyase (2-succinylbenzoate-forming) (rxn02832_c0), EC 4.2.1.113
   SHCHC => H2O + Succinylbenzoate  (cytosol)
   Genes: BGFGDJBK_02181

7. O-Succinylbenzoate:CoA ligase (AMP-forming) (rxn02831_c0), EC 6.2.1.26
   ATP + CoA + Succinylbenzoate => PPi + AMP + H+ + Succinylbenzoyl-CoA  (cytosol)
   Genes: BGFGDJBK_02181

8. 4-(2-carboxyphenyl)-4-oxobutanoyl-CoA dehydratase (cyclizing) (rxn05024_c0), EC 4.1.3.36
   H+ + Succinylbenzoyl-CoA => H2O + 1,4-Dihydroxy-2-naphthoyl-CoA  (cytosol)
   Genes: BGFGDJBK_02182